Phosphonate and phosphinate metabolism in Rubrobacter xylanophilus (strain DSM 9941 / NBRC 16129)
Subsystem of Path2Models BMID000000141687, a genome-scale metabolic model of Rubrobacter xylanophilus (strain DSM 9941 / NBRC 16129). It holds 1 reaction and 1 gene.
The model assigns no subsystems; reactions are grouped by the KEGG pathway of their KEGG reaction, so a group may be only a fragment of its pathway. Arrows are two-way because the pipeline did not curate directions.

reaction | equation | compartment | EC | gene rule | PMID
acetyl-CoA:demethylphosphinothricin N-acetyltransferase | H(+) + CoA + N-acetyl demethylphosphinothricin <=> acetyl-CoA(4-) + demethyl-phosphinothricin | intracellular | 2.3.1.- | Rxyl_1661 | -